One subsystem of AGORA2 Lactobacillus kunkeei DSM 12361 ATCC 700308, a genome-scale metabolic model of Lactobacillus kunkeei DSM 12361 ATCC 700308, version 2.01: 62 reactions and 22 genes.
Reactions are grouped by the subsystem they have in other AGORA2 strains.

reaction | equation | compartment | EC | gene rule | PMID
CDP-glycerol polyglycerophosphate glycerophosphotransferase | N-Acetyl-beta-D-mannosaminyl-1,4-N-acetyl-D- glucosaminyldiphosphoundecaprenol + 45 CDPglycerol ⇌ 45 CMP + 45 H+ + Prenol-45n teichoic acid | cytoplasm | - | RZ79_RS03965 and (RZ79_RS03955 or RZ79_RS04025) | -
D-alanine-polyphosphoribitol ligase | 45 D-alanine + 45 ATP + Prenol-45n teichoic acid → 45 AMP + 45 H2O + 45 Diphosphate + Prenol-45n teichoic acid-alanine substituted | cytoplasm | - | - | -
Teichoic acid D-alanine substituted export | Peptidoglycan polymer (n-1 subunits) + Prenol-45n teichoic acid-alanine substituted ⇌ glycerol teichoic acid (n=45), linked, D-ala substituted + Undecaprenyl phosphate | cytoplasm | - | RZ79_RS03960 and RZ79_RS02120 | -
UDP-N-acetylglucosamine:undecaprenylphosphate N-acetylglucosamine -1-phosphate transferase | UDP-N-acetyl-alpha-D-glucosamine(2-) + Undecaprenyl phosphate → UMP + Undecaprenyl diphospho N-acetyl-glucosamine | cytoplasm | 2.7.8.33 | RZ79_RS01915 | -
Minor teichoic acid synthesis (n=30) | H2O + 30 UDP-N-acetyl-D-galactosamine(2-) + 30 UDPglucose ⇌ minor teichoic acid (acetylgalactosamine glucose phosphate, n=30) + 30 UDP + 30 UMP | cytoplasm | - | - | -
phospho-N-acetylmuramoyl-pentapeptide-transferase (gamma-glutamate) | UDP-N-acetylmuramoyl-L-alanyl-gamma-D-glutamyl-L-lysyl-D-alanyl-D-alanine + Undecaprenyl phosphate → Undecaprenyl-diphospho-N-acetylmuramoyl-L-alanyl-gamma-D-glutamyl-L-lysyl-D-alanyl-D-alanine + UMP | cytoplasm | 2.7.8.13 | RZ79_RS04475 | -
UDP-N-acetylglucosamine-N-acetylmuramyl-(pentapeptide)pyrophosphoryl-undecaprenol N-acetylglucosamine transferase | Undecaprenyl-diphospho-N-acetylmuramoyl-L-alanyl-gamma-D-glutamyl-L-lysyl-D-alanyl-D-alanine + UDP-N-acetyl-alpha-D-glucosamine(2-) → H+ + Undecaprenyl-diphospho-N-acetylmuramoyl-(N-acetylglucosamine)-L-alanyl-gamma-D-glutamyl-L-lysyl-D-alanyl-D-alanine + UDP | cytoplasm | 2.4.1.227 | RZ79_RS04465 | -
glutamine synthetase (uaaGgla) | ATP + Ammonium + Undecaprenyl-diphospho-N-acetylmuramoyl-(N-acetylglucosamine)-L-alanyl-gamma-D-glutamyl-L-lysyl-D-alanyl-D-alanine → ADP + H+ + phosphate + Undecaprenyl-diphospho-N-acetylmuramoyl-(N-acetylglucosamine)-L-alanyl-D-isoglutaminyl-L-lysyl-D-alanyl-D-alanine | cytoplasm | 6.3.1.2 | RZ79_RS03605 | -
phospho-N-acetylmuramoyl-pentapeptide-transferase (meso-2,6-diaminopimelate) | Undecaprenyl phosphate + UDP-N-acetylmuramoyl-L-alanyl-D-glutamyl-meso-2,6-diaminopimeloyl-D-alanyl-D-alanine → Undecaprenyl-diphospho-N-acetylmuramoyl-L-alanyl-D-glutamyl-meso-2,6-diaminopimeloyl-D-alanyl-D-alanine + UMP | cytoplasm | 2.7.8.13 | RZ79_RS04475 | -
UDP-N-acetylglucosamine-N-acetylmuramyl-(pentapeptide)pyrophosphoryl-undecaprenol N-acetylglucosamine transferase | UDP-N-acetyl-alpha-D-glucosamine(2-) + Undecaprenyl-diphospho-N-acetylmuramoyl-L-alanyl-D-glutamyl-meso-2,6-diaminopimeloyl-D-alanyl-D-alanine → H+ + Undecaprenyl-diphospho-N-acetylmuramoyl-(N-acetylglucosamine)-L-ala-D-glu-meso-2,6-diaminopimeloyl-D-ala-D-ala + UDP | cytoplasm | 2.4.1.227 | RZ79_RS04465 | -
glutamine synthetase (uaagmda) | ATP + Ammonium + Undecaprenyl-diphospho-N-acetylmuramoyl-(N-acetylglucosamine)-L-ala-D-glu-meso-2,6-diaminopimeloyl-D-ala-D-ala → ADP + H+ + phosphate + Undecaprenyl-diphospho-N-acetylmuramoyl-(N-acetylglucosamine)-L-alanyl-D-glutaminyl-meso-2,6-diaminopimeloyl-D-alanyl-D-alanine | cytoplasm | 6.3.1.2 | RZ79_RS03605 | -
Peptidoglycan subunit synthesis | Peptidoglycan polymer (n-1 subunits) + H+ + Undecaprenyl-diphospho-N-acetylmuramoyl-(N-acetylglucosamine)-L-ala-D-glu-meso-2,6-diaminopimeloyl-D-ala-D-ala → Peptidoglycan polymer (n subunits) + CO2 + Undecaprenyl diphosphate | cytoplasm | - | RZ79_RS03310 or RZ79_RS02980 | -
undecaprenyl-diphosphatase | H2O + Undecaprenyl diphosphate → H+ + phosphate + Undecaprenyl phosphate | cytoplasm | 3.6.1.27 | - | -
Teichoic acid glucose substituted export | Peptidoglycan polymer (n-1 subunits) + Prenol-45n teichoic acid-glucose substituted ⇌ glycerol teichoic acid (n=45), linked, glucose substituted + Undecaprenyl phosphate | cytoplasm | - | RZ79_RS02120 and RZ79_RS03960 | -
Teichoic acid unsubstituted export | Peptidoglycan polymer (n-1 subunits) + Prenol-45n teichoic acid ⇌ glycerol teichoic acid (n=45), linked, unsubstituted + Undecaprenyl phosphate | cytoplasm | - | RZ79_RS02120 and RZ79_RS03960 | -
Polyglycerol-phosphate alpha-glucosyltransferase | Prenol-45n teichoic acid + 45 UDPglucose ⇌ 45 H+ + Prenol-45n teichoic acid-glucose substituted + 45 UDP | cytoplasm | - | RZ79_RS06120 or RZ79_RS01125 or RZ79_RS01130 | -
glucosamine-1-phosphate N-acetyltransferase | Acetyl-CoA + D-Glucosamine 1-phosphate → N-Acetyl-D-glucosamine 1-phosphate + CoA + H+ | cytoplasm | 2.3.1.157 | RZ79_RS01460 and RZ79_RS01460 | -
glutamine synthetase (uaaAgld) | ATP + Ammonium + Undecaprenyl-diphospho-N-acetylmuramoyl-(N-acetylglucosamine)-L-alanyl-D-glutamyl-L-lysyl-D-alanyl-D-alanine → ADP + H+ + phosphate + Undecaprenyl-diphospho-N-acetylmuramoyl-(N-acetylglucosamine)-L-alanyl-D-glutaminyl-L-lysyl-D-alanyl-D-alanine | cytoplasm | 6.3.1.2 | RZ79_RS03605 | -
Hexadecanoyl(palmitoyl)-glycerol-3-phosphate O-acyltransferase | Glycerol 3-phosphate + fa6coa,Iso-C16:0 CoA Isohexadecanoyl-CoA ⇌ 1-hexadecanoyl-sn-glycerol 3-phosphate + CoA | cytoplasm | - | RZ79_RS03160 and RZ79_RS03455 | -
isoheptadecanoyl-UDP-glucosyltransferase (monoglucosyl) | 1,2-Diisoheptadecanoyl-sn-glycerol + UDPglucose ⇌ H+ + Monoglucosyl-1,2 diisoheptadecanoylglycerol + UDP | cytoplasm | - | - | -
isoheptadecanoyl-UDP-glucosyltransferase (diglucosyl) | Monoglucosyl-1,2 diisoheptadecanoylglycerol + UDPglucose ⇌ Diglucosyl-1,2 diisoheptadecanoylglycerol + H+ + UDP | cytoplasm | - | - | -
isoheptadecanoyl-lipoteichoic acid synthesis (n=24), linked, unsubstituted | 24 CDPglycerol + Diglucosyl-1,2 diisoheptadecanoylglycerol ⇌ 24 CMP + 24 H+ + Isoheptadecanoyllipoteichoic acid (n=24), linked, unsubstituted | cytoplasm | 2.7.8.12 | RZ79_RS03955 or RZ79_RS04025 | -
Isoheptadecanoyl-lipoteichoic acid synthesis n=24 linked glucose substituted | Isoheptadecanoyllipoteichoic acid (n=24), linked, unsubstituted + 24 UDPglucose ⇌ 24 H+ + Isoheptadecanoyllipoteichoic acid (n=24), linked, glucose substituted + 24 UDP | cytoplasm | - | RZ79_RS01130 or RZ79_RS01125 or RZ79_RS06120 | -
Isoheptadecanoyl-lipoteichoic acid synthesis n=24 unlinked D-alanine substituted | 24 D-alanine + 24 ATP + Isoheptadecanoyllipoteichoic acid (n=24), linked, unsubstituted → 24 AMP + 24 H2O + Isoheptadecanoyllipoteichoic acid (n=24), linked, D-alanine substituted + 24 Diphosphate | cytoplasm | - | - | -
isoheptadecanoyl-lipoteichoic acid synthesis (n=24), linked, N-acetylglucosamine substituted | Isoheptadecanoyllipoteichoic acid (n=24), linked, unsubstituted + 24 UDP-N-acetyl-alpha-D-glucosamine(2-) ⇌ 24 H+ + Isoheptadecanoyllipoteichoic acid (n=24), linked, N-acetyl-D-glucosamine + 24 UDP | cytoplasm | 2.7.8.- | RZ79_RS01915 | -
phosphoglucosamine mutase | D-Glucosamine 1-phosphate ⇌ D-Glucosamine 6-phosphate | cytoplasm | 5.4.2.10 | RZ79_RS02105 | -
Stearoyl-glycerol-3-phosphate O-acyltransferase | Glycerol 3-phosphate + Stearoyl-CoA (n-C18:0CoA) → 1-octadecanoyl-sn-glycerol 3-phosphate + CoA | cytoplasm | - | RZ79_RS03455 and RZ79_RS03160 | -
Stearoyl-UDP-glucosyltransferase monoglucosyl | 1,2-Diacyl-sn-glycerol (dioctadecanoyl, n-C18:0) + UDPglucose → H+ + Monoglucosyl-1,2 distearoylglycerol + UDP | cytoplasm | - | - | -
Stearoyl-UDP-glucosyltransferase diglucosyl | Monoglucosyl-1,2 distearoylglycerol + UDPglucose → Diglucosyl-1,2 distearoylglycerol + H+ + UDP | cytoplasm | - | - | -
stearoyl-lipoteichoic acid synthesis (n=24), linked, unsubstituted | 24 CDPglycerol + Diglucosyl-1,2 distearoylglycerol ⇌ 24 CMP + 24 H+ + Stearoyllipoteichoic acid (n=24), linked, unsubstituted | cytoplasm | 2.7.8.12 | RZ79_RS03955 or RZ79_RS04025 | -
Stearoyl-lipoteichoic acsd synthesis n=24 linked glucose substituted | Stearoyllipoteichoic acid (n=24), linked, unsubstituted + 24 UDPglucose ⇌ 24 H+ + Stearoyllipoteichoic acid (n=24), linked, glucose substituted + 24 UDP | cytoplasm | - | RZ79_RS01130 or RZ79_RS01125 or RZ79_RS06120 | -
Stearoyl-lipoteichoic acid synthesis n=24 unlinked D-alanine substituted | 24 D-alanine + 24 ATP + Stearoyllipoteichoic acid (n=24), linked, unsubstituted → 24 AMP + 24 H2O + 24 Diphosphate + Stearoyllipoteichoic acid (n=24), linked, D-alanine substituted | cytoplasm | - | - | -
stearoyl-lipoteichoic acid synthesis (n=24), linked, N-acetylglucosamine substituted | Stearoyllipoteichoic acid (n=24), linked, unsubstituted + 24 UDP-N-acetyl-alpha-D-glucosamine(2-) ⇌ 24 H+ + Stearoyllipoteichoic acid (n=24), linked, N-acetyl-D-glucosamine + 24 UDP | cytoplasm | 2.7.8.- | RZ79_RS01915 | -
Tetradecanoyl-CoA(myristoyl)-glycerol-3-phosphate O-acyltransferase | Glycerol 3-phosphate + Tetradecanoyl-CoA (n-C14:0CoA) ⇌ 1-tetradecanoyl-sn-glycerol 3-phosphate + CoA | cytoplasm | - | RZ79_RS03455 and RZ79_RS03160 | -
myristoyl-lipoteichoic acid synthesis (n=24), linked, unsubstituted | 24 CDPglycerol + Diglucosyl-1,2 dimyristoylglycerol ⇌ 24 CMP + 24 H+ + Myristoyllipoteichoic acid (n=24), linked, unsubstituted | cytoplasm | 2.7.8.12 | RZ79_RS03955 or RZ79_RS04025 | -
Myristoyl-lipoteichoic acid synthesis n=24 linked glucose substituted | Myristoyllipoteichoic acid (n=24), linked, unsubstituted + 24 UDPglucose ⇌ 24 H+ + Myristoyllipoteichoic acid (n=24), linked, glucose substituted + 24 UDP | cytoplasm | - | RZ79_RS01130 or RZ79_RS01125 or RZ79_RS06120 | -
myristoyl-lipoteichoic acid synthesis (n=24), linked, N-acetylglucosamine substituted | Myristoyllipoteichoic acid (n=24), linked, unsubstituted + 24 UDP-N-acetyl-alpha-D-glucosamine(2-) ⇌ 24 H+ + Myristoyllipoteichoic acid (n=24), linked, N-acetyl-D-glucosamine + 24 UDP | cytoplasm | 2.7.8.- | RZ79_RS01915 | -
palmitoyl-lipoteichoic acid synthesis (n=24), linked, unsubstituted | 24 CDPglycerol + Diglucosyl-1,2 dipalmitoylglycerol ⇌ 24 CMP + 24 H+ + Palmitoyllipoteichoic acid (n=24), linked, unsubstituted | cytoplasm | 2.7.8.12 | RZ79_RS03955 or RZ79_RS04025 | -
Palmitoyl-lipoteichoic acid synthesis n=24 linked glucose substituted | Palmitoyllipoteichoic acid (n=24), linked, unsubstituted + 24 UDPglucose ⇌ 24 H+ + Palmitoyllipoteichoic acid (n=24), linked, glucose substituted + 24 UDP | cytoplasm | - | RZ79_RS01125 or RZ79_RS06120 or RZ79_RS01130 | -
palmitoyl-lipoteichoic acid synthesis (n=24), linked, N-acetylglucosamine substituted | Palmitoyllipoteichoic acid (n=24), linked, unsubstituted + 24 UDP-N-acetyl-alpha-D-glucosamine(2-) ⇌ 24 H+ + Palmitoyllipoteichoic acid (n=24), linked, N-acetyl-D-glucosamine + 24 UDP | cytoplasm | 2.7.8.- | RZ79_RS01915 | -
anteisopentadecanoyl-lipoteichoic acid synthesis (n=24), linked, unsubstituted | 24 CDPglycerol + Diglucosyl-1,2 dianteisopentadecanoylglycerol ⇌ Anteisopentadecanoyllipoteichoic acid (n=24), linked, unsubstituted + 24 CMP + 24 H+ | cytoplasm | 2.7.8.12 | RZ79_RS03955 or RZ79_RS04025 | -
Anteisopentadecanoyl-lipoteichoic acid synthesis n=24 linked glucose substituted | Anteisopentadecanoyllipoteichoic acid (n=24), linked, unsubstituted + 24 UDPglucose ⇌ Anteisopentadecanoyllipoteichoic acid (n=24), linked, glucose substituted + 24 H+ + 24 UDP | cytoplasm | - | RZ79_RS01130 or RZ79_RS01125 or RZ79_RS06120 | -
anteisopentadecanoyl-lipoteichoic acid synthesis (n=24), linked, N-acetylglucosamine substituted | Anteisopentadecanoyllipoteichoic acid (n=24), linked, unsubstituted + 24 UDP-N-acetyl-alpha-D-glucosamine(2-) ⇌ Anteisopentadecanoyllipoteichoic acid (n=24), linked, N-acetyl-D-glucosamine + 24 H+ + 24 UDP | cytoplasm | 2.7.8.- | RZ79_RS01915 | -
anteisoheptadecanoyl-lipoteichoic acid synthesis (n=24), linked, unsubstituted | 24 CDPglycerol + Diglucosyl-1,2 dianteisoheptadecanoylglycerol ⇌ Anteisoheptadecanoyllipoteichoic acid (n=24), linked, unsubstituted + 24 CMP + 24 H+ | cytoplasm | 2.7.8.12 | RZ79_RS03955 or RZ79_RS04025 | -
Anteisoheptadecanoyl-lipoteichoic acid synthesis n=24 linked glucose substituted | Anteisoheptadecanoyllipoteichoic acid (n=24), linked, unsubstituted + 24 UDPglucose ⇌ Anteisoheptadecanoyllipoteichoic acid (n=24), linked, glucose substituted + 24 H+ + 24 UDP | cytoplasm | - | RZ79_RS01130 or RZ79_RS06120 or RZ79_RS01125 | -
Anteisoheptadecanoyl-lipoteichoic acid synthesis n=24 unlinked D-alanine substituted | Anteisoheptadecanoyllipoteichoic acid (n=24), linked, unsubstituted + 24 D-alanine + 24 ATP → Anteisoheptadecanoyllipoteichoic acid (n=24), linked, D-alanine substituted + 24 AMP + 24 H2O + 24 Diphosphate | cytoplasm | - | - | -
anteisoheptadecanoyl-lipoteichoic acid synthesis (n=24), linked, N-acetylglucosamine substituted | Anteisoheptadecanoyllipoteichoic acid (n=24), linked, unsubstituted + 24 UDP-N-acetyl-alpha-D-glucosamine(2-) ⇌ Anteisoheptadecanoyllipoteichoic acid (n=24), linked, N-acetyl-D-glucosamine + 24 H+ + 24 UDP | cytoplasm | 2.7.8.- | RZ79_RS01915 | -
isotetradecanoyl-lipoteichoic acid synthesis (n=24), linked, unsubstituted | 24 CDPglycerol + Diglucosyl-1,2 diisotetradecanoylglycerol ⇌ 24 CMP + 24 H+ + Isotetradecanoyllipoteichoic acid (n=24), linked, unsubstituted | cytoplasm | 2.7.8.12 | RZ79_RS04025 or RZ79_RS03955 | -
Isotetradecanoyl-lipoteichoic acid synthesis n=24 linked glucose substituted | Isotetradecanoyllipoteichoic acid (n=24), linked, unsubstituted + 24 UDPglucose ⇌ 24 H+ + Isotetradecanoyllipoteichoic acid (n=24), linked, glucose substituted + 24 UDP | cytoplasm | - | RZ79_RS06120 or RZ79_RS01125 or RZ79_RS01130 | -
isotetradecanoyl-lipoteichoic acid synthesis (n=24), linked, N-acetylglucosamine substituted | Isotetradecanoyllipoteichoic acid (n=24), linked, unsubstituted + 24 UDP-N-acetyl-alpha-D-glucosamine(2-) ⇌ 24 H+ + Isotetradecanoyllipoteichoic acid (n=24), linked, N-acetyl-D-glucosamine + 24 UDP | cytoplasm | 2.7.8.- | RZ79_RS01915 | -
isopentadecanoyl-lipoteichoic acid synthesis (n=24), linked, unsubstituted | 24 CDPglycerol + Diglucosyl-1,2 diisopentadecanoylglycerol ⇌ 24 CMP + 24 H+ + Isopentadecanoyllipoteichoic acid (n=24), linked, unsubstituted | cytoplasm | 2.7.8.12 | RZ79_RS04025 or RZ79_RS03955 | -
Isopentadecanoyl-lipoteichoic acid synthesis n=24 linked glucose substituted | Isopentadecanoyllipoteichoic acid (n=24), linked, unsubstituted + 24 UDPglucose ⇌ 24 H+ + Isopentadecanoyllipoteichoic acid (n=24), linked, glucose substituted + 24 UDP | cytoplasm | - | RZ79_RS06120 or RZ79_RS01125 or RZ79_RS01130 | -
isopentadecanoyl-lipoteichoic acid synthesis (n=24), linked, N-acetylglucosamine substituted | Isopentadecanoyllipoteichoic acid (n=24), linked, unsubstituted + 24 UDP-N-acetyl-alpha-D-glucosamine(2-) ⇌ 24 H+ + Isopentadecanoyllipoteichoic acid (n=24), linked, N-acetyl-D-glucosamine + 24 UDP | cytoplasm | 2.7.8.- | RZ79_RS01915 | -
isohexadecanoyl-lipoteichoic acid synthesis (n=24), linked, unsubstituted | 24 CDPglycerol + Diglucosyl-1,2 diisohexadecanoylglycerol ⇌ 24 CMP + 24 H+ + Isohexadecanoyllipoteichoic acid (n=24), linked, unsubstituted | cytoplasm | 2.7.8.12 | RZ79_RS03955 or RZ79_RS04025 | -
Isohexadecanoyl-lipoteichoic acid synthesis n=24 linked glucose substituted | Isohexadecanoyllipoteichoic acid (n=24), linked, unsubstituted + 24 UDPglucose ⇌ 24 H+ + Isohexadecanoyllipoteichoic acid (n=24), linked, glucose substituted + 24 UDP | cytoplasm | - | RZ79_RS01130 or RZ79_RS01125 or RZ79_RS06120 | -
isohexadecanoyl-lipoteichoic acid synthesis (n=24), linked, N-acetylglucosamine substituted | Isohexadecanoyllipoteichoic acid (n=24), linked, unsubstituted + 24 UDP-N-acetyl-alpha-D-glucosamine(2-) ⇌ 24 H+ + Isohexadecanoyllipoteichoic acid (n=24), linked, N-acetyl-D-glucosamine + 24 UDP | cytoplasm | 2.7.8.- | RZ79_RS01915 | -
UDP-N-acetylenolpyruvoylglucosamine reductase | H+ + NADPH + UDP-N-acetyl-3-O-(1-carboxyvinyl)-D-glucosamine → NADP+ + UDP-N-acetylmuramate | cytoplasm | 1.1.1.158 | RZ79_RS02080 | -
UDP-N-acetylmuramoyl-L-alanine synthetase | L-alanine + ATP + UDP-N-acetylmuramate → ADP + H+ + phosphate + UDP-N-acetylmuramoyl-L-alanine | cytoplasm | 6.3.2.8 | RZ79_RS03040 | -
UDP-N-acetylmuramoyl-L-alanyl-D-glutamate synthetase | ATP + D-Glutamate + UDP-N-acetylmuramoyl-L-alanine → ADP + H+ + phosphate + UDP-N-acetylmuramoyl-L-alanyl-D-glutamate | cytoplasm | 6.3.2.9 | RZ79_RS04470 | -
UDP-N-acetylmuramoyl-L-alanyl-D-glutamyl-meso-2,6-diaminopimelate synthetase | meso-2,6-Diaminoheptanedioate + ATP + UDP-N-acetylmuramoyl-L-alanyl-D-glutamate → ADP + H+ + phosphate + UDP-N-acetylmuramoyl-L-alanyl-D-gamma-glutamyl-meso-2,6-diaminopimelate | cytoplasm | 6.3.2.13 | - | -
UDP-N-acetylmuramoyl-L-alanyl-D-glutamyl-meso-2,6-diaminopimeloyl-D-alanyl-D-alanine synthetase | D-Alanyl-D-alanine + ATP + UDP-N-acetylmuramoyl-L-alanyl-D-gamma-glutamyl-meso-2,6-diaminopimelate → ADP + H+ + phosphate + UDP-N-acetylmuramoyl-L-alanyl-D-glutamyl-meso-2,6-diaminopimeloyl-D-alanyl-D-alanine | cytoplasm | 6.3.2.15 | - | -
Undecaprenyl diphosphate synthase | Farnesyl diphosphate + 8 Isopentenyl diphosphate → 8 Diphosphate + Undecaprenyl diphosphate | cytoplasm | 2.5.1.31 | RZ79_RS04120 | -

Subsystem: Cell wall biosynthesis